1260223.3 (emmamglass/Bacterial_Pathogens_GENRE_Database): Purine metabolism
Organism: Chlamydia trachomatis IU888
58 reactions and 42 genes.
The model file names no subsystems; reactions are grouped by the subsystem or pathway that their identifiers have in BiGG, VMH, KEGG or MetaCyc, so a group may be only a fragment of its pathway.
Identifiers like ctr:CT_128 are KEGG genes, often of other species, which seem to stand in for this genome's matching genes.

1. Adenylokinase, EC 2.7.4.3
   AMP + ATP + H+ <=> 2 ADP  (cytosol)
   Genes: ctr:CT_128

2. Deoxyadenosine 5'-Triphosphate:Dna Deoxynucleotidyltransferase (Dna-Directed), EC 2.7.7.7
   PPi => dATP  (cytosol)
   Genes: rgn:RGna_12450 or ctrd:SOTOND1_00352 or dao:Desac_2446 or ctrd:SOTOND1_00580 or mesp:C1M53_11155 or ctrd:SOTOND1_00524 or ctr:CT_261 or ctrd:SOTOND1_00079 or ctg:E11023_00250 or tro:trd_0207 or ctrd:SOTOND1_00570 or ctrp:L11322_00189

3. Dadp Phosphotransferase, EC 2.7.4.6
   ATP + dADP <=> ADP + dATP  (cytosol)
   Genes: cra:CTO_0548

4. dATP:pyruvate 2-O-phosphotransferase, EC 2.7.1.40
   Phosphoenolpyruvate + H+ + dADP <=> Pyruvate + dATP  (cytosol)
   Genes: ctrd:SOTOND1_00350

5. GTP:pyruvate 2-O-phosphotransferase, EC 2.7.1.40
   GDP + Phosphoenolpyruvate + H+ <=> Pyruvate + GTP  (cytosol)
   Genes: ctrd:SOTOND1_00350

6. dATP:pyruvate O2-phosphotransferase, EC 2.7.1.40
   Phosphoenolpyruvate + H+ + dGDP <=> Pyruvate + dGTP  (cytosol)
   Genes: ctrd:SOTOND1_00350

7. Dgdp Phosphotransferase, EC 2.7.4.6
   ATP + dGDP <=> ADP + dGTP  (cytosol)
   Genes: cra:CTO_0548

8. 2'-Deoxyguanosine 5'-triphosphate diphosphohydrolase, EC 3.6.1.-, 3.6.1.19
   H2O + dGTP => PPi + 2 H+ + dGMP  (cytosol)
   Genes: ctr:CT_606

9. Dgmp Phosphotransferase, EC 2.7.4.12, 2.7.4.8
   dGMP + ATP + H+ <=> dGDP + ADP  (cytosol)
   Genes: ctrd:SOTOND1_00032

10. 2'-Deoxyguanosine 5'-diphosphate:oxidized-thioredoxin, EC 1.17.4.1
   GDP + trdrd <=> H2O + dGDP + trdox  (cytosol)
   Genes: ctrd:SOTOND1_00887 or ctrd:SOTOND1_00886

11. 2'-Deoxyadenosine 5'-diphosphate:oxidized-thioredoxin, EC 1.17.4.1
   ADP + trdrd <=> H2O + dADP + trdox  (cytosol)
   Genes: ctrd:SOTOND1_00887 or ctrd:SOTOND1_00886

12. Atp:Damp Phosphotransferase, EC 2.7.4.11, 2.7.4.3
   ATP + dAMP + H+ <=> ADP + dADP  (cytosol)
   Genes: ctr:CT_128

13. 2'-Deoxyguanosine 5'-monophosphate phosphohydrolase, EC 3.1.3.5
   H2O + dGMP => Deoxyguanosine + Phosphate  (cytosol)
   Genes: ctr:CT_218 or ibu:IB211_02952c

14. Deoxyguanosine 5'-Triphosphate:Dna Deoxynucleotidyltransferase (Dna-Directed), EC 2.7.7.7
   PPi => dGTP  (cytosol)
   Genes: rgn:RGna_12450 or ctrd:SOTOND1_00352 or dao:Desac_2446 or ctrd:SOTOND1_00580 or mesp:C1M53_11155 or ctrd:SOTOND1_00524 or ctr:CT_261 or ctrd:SOTOND1_00079 or ctg:E11023_00250 or tro:trd_0207 or ctrd:SOTOND1_00570 or ctrp:L11322_00189

15. Adenylate Cyclase, Nucleus, EC 4.6.1.1
   ATP => cAMP + PPi + H+  (cytosol)
   Genes: lep:Lepto7376_4199 or aba:Acid345_2395 or beba:BWI17_07395

16. Adenosine 3',5'-Phosphate 5'-Nucleotidohydrolase, Nucleus, EC 3.1.4.17, 3.1.4.53
   H2O + cAMP => AMP + H+  (cytosol)
   Genes: nkr:NKOR_07650 or sbz:A464_3214

17. Guanylate Cyclase, Nucleus, EC 4.6.1.1, 4.6.1.2
   GTP => cGMP + PPi + H+  (cytosol)
   Genes: lep:Lepto7376_4199 or aba:Acid345_2395 or beba:BWI17_07395

18. AMP polynucleotidylexotransferase, EC 2.7.7.19, 2.7.7.48, 2.7.7.6
   PPi => ATP  (cytosol)
   Genes: cto:CTL2C_282 or ctg:E11023_01620 or ctg:E11023_01615

19. Gtp:Rna Guanylyltransferase (Dna-Directed), EC 2.7.7.48, 2.7.7.6
   PPi => GTP  (cytosol)
   Genes: cto:CTL2C_282 or ctg:E11023_01620 or ctg:E11023_01615

20. P1,P4-Bis(5'-nucleosyl)-tetraphosphate nucleotidohydrolase, EC 3.6.1.17
   XppppX + H2O => XTP + H+ + XMP  (cytosol)
   Genes: wch:wcw_1373

21. IMP dehydrogenase, EC 1.1.1.205
   IMP + H2O + NAD <=> XMP + NADH + H+  (cytosol)
   Genes: tth:TT_C0064

22. Xanthosine 5'-Phosphate Phosphohydrolase, EC 3.1.3.5
   H2O + XMP => Xanthosine + Phosphate  (cytosol)
   Genes: ctr:CT_218 or ibu:IB211_02952c

23. Xanthosine-5'-phosphate:ammonia ligase (AMP-forming), EC 6.3.4.1, 6.3.5.2
   ATP + NH3 + XMP => PPi + AMP + 3 H+ + GMP  (cytosol)

24. Guanylate Kinase, EC 2.7.4.8
   GMP + ATP + H+ <=> GDP + ADP  (cytosol)
   Genes: ctrd:SOTOND1_00032

25. 5'-AMP nucleotidase, EC 3.1.3.5
   H2O + GMP <=> Guanosine + Phosphate  (cytosol)
   Genes: ctr:CT_218 or ibu:IB211_02952c

26. XTP pyrophosphohydrolase, EC 3.6.1.-, 3.6.1.19, 3.6.1.66
   XTP + H2O => PPi + 2 H+ + XMP  (cytosol)
   Genes: ctr:CT_606

27. Bis(5'-Nucleosyl)-Tetraphosphatase (Asymmetrical), EC 3.6.1.17
   GppppG + H2O => GTP + H+ + GMP  (cytosol)
   Genes: wch:wcw_1373

28. Sulfate Adenylyltransferase, EC 2.7.7.4
   APS + PPi => Sulfate + ATP  (cytosol)
   Genes: ssam:E3D00_04020 or rpe:RPE_1761 or nmv:NITMOv2_0338 or mes:Meso_0834

29. Adenylylsulfate Kinase, EC 2.7.1.25
   ATP + APS <=> 3-phosphoadenylylsulfate + ADP + H+  (cytosol)
   Genes: ssam:E3D00_04020 or rpe:RPE_1761 or nmv:NITMOv2_0338 or mes:Meso_0834

30. 3.6.4.9-RXN, EC 3.6.1.15, 3.6.1.3, 3.6.1.5
   H2O + ATP => ADP + Phosphate + H+  (cytosol)
   Genes: sca:SCA_1585 or pca:Pcar_1432

31. 5'-Nucleotidase, EC 3.1.3.5
   H2O + AMP => Adenosine + Phosphate  (cytosol)
   Genes: ctr:CT_218 or ibu:IB211_02952c

32. ATP:IDP phosphotransferase, EC 2.7.4.6
   ATP + IDP <=> ADP + ITP  (cytosol)
   Genes: cra:CTO_0548

33. Inosine 5'-triphosphate pyrophosphohydrolase, EC 3.6.1.-, 3.6.1.19, 3.6.1.8
   H2O + ITP => PPi + 2 H+ + IMP  (cytosol)
   Genes: ctr:CT_606 or pca:Pcar_1432

34. 5'-AMP nucleotidase, EC 3.1.3.5, 3.1.3.99
   H2O + IMP <=> Inosine + Phosphate  (cytosol)
   Genes: ctr:CT_218 or ibu:IB211_02952c

35. ATP:ADP phosphatransferase
   =>
   Genes: cra:CTO_0548 Closed in the default model.

36. Gdp Phosphotransferase, EC 2.7.4.6
   ATP + GDP <=> ADP + GTP  (cytosol)
   Genes: cra:CTO_0548

37. Atp:Didp Phosphotransferase, EC 2.7.4.6
   dIDP + ATP <=> dITP + ADP  (cytosol)
   Genes: cra:CTO_0548

38. 2'-Deoxyinosine-5'-triphosphate pyrophosphohydrolase, EC 3.6.1.-, 3.6.1.19
   H2O + dITP => dIMP + PPi + 2 H+  (cytosol)
   Genes: ctr:CT_606

39. Guanosine-5'-Triphosphate,3'-Diphosphate Pyrophosphatase, EC 3.6.1.11, 3.6.1.40
   Guanosine 5'-triphosphate,3'-diphosphate + H2O => Guanosine 3',5'-bis(diphosphate) + Phosphate + H+  (cytosol)
   Genes: tcm:HL41_06670

40. APS:ATP adenylyltransferase, EC 2.7.7.53
   ATP + APS => Sulfate + H+ + AppppA  (cytosol)
   Genes: pfi:PFC_04760

41. P1,P4-Bis(5'-Adenosyl)-Tetraphosphate Adenylohydrolase, EC 3.6.1.17, 3.6.1.61
   AppppA + H2O <=> ATP + AMP + H+  (cytosol)
   Genes: wch:wcw_1373

42. ADP:ATP adenylyltransferase, EC 2.7.7.53
   ATP + ADP => Phosphate + H+ + AppppA  (cytosol)
   Genes: pfi:PFC_04760

43. Amp Phosphoribohydrolase, EC 3.2.2.4
   H2O + AMP <=> Adenine + alpha-D-Ribose 5-phosphate  (cytosol)
   Genes: ctrd:SOTOND1_00805

44. ADENPRIBOSYLTRAN-RXN, EC 2.4.2.7, 2.4.2.8
   PRPP + Adenine => PPi + AMP + H+  (cytosol)
   Genes: syf:Synpcc7942_2454

45. Diphosphate 5-Phospho-Alpha-D-Ribosyltransferase, EC 2.4.2.22, 2.4.2.7, 2.4.2.8
   PRPP + Guanine => PPi + H+ + GMP  (cytosol)
   Genes: syf:Synpcc7942_2454

46. 1-(5'-Phosphoribosyl)-5-Amino-4-Imidazolecarboxamide:Pyrophosphate Phosphoribosyltransferase, EC 2.4.2.7
   5-Amino-4-imidazolecarboxyamide + PRPP => AICAR + PPi + H+  (cytosol)
   Genes: syf:Synpcc7942_2454

47. 5-Formaminoimidazole-4-Carboxamide-1-Beta-D-Ribofuranosyl 5'-Monophosphate Synthetase, EC 6.3.4.-, 6.3.4.23
   ATP + Formate + AICAR <=> ADP + Phosphate + FAICAR  (cytosol)

48. IMP 1,2-hydrolase (decyclizing), EC 2.1.2.3, 3.5.4.10
   FAICAR => H2O + IMP  (cytosol)

49. GTP diphosphohydrolase (diphosphate-forming), EC 3.6.1.19, 3.6.1.8
   H2O + GTP => PPi + 2 H+ + GMP  (cytosol)
   Genes: ctr:CT_606 or pca:Pcar_1432

50. ATP Pyrophosphatase, EC 3.6.1.8
   H2O + ATP => PPi + AMP + 2 H+  (cytosol)
   Genes: pca:Pcar_1432

51. 2',3'-Cyclic GMP 3'-nucleotidohydrolase, EC 3.1.4.16
   2',3'-Cyclic GMP + H2O <=> Gp + H+  (cytosol)
   Genes: ibu:IB211_02952c

52. 3'-nucleotidase (GMP), EC 3.1.3.6
   H2O + Gp => Phosphate + Guanosine  (cytosol)
   Genes: ibu:IB211_02952c

53. 2',3'-Cyclic AMP 3'-nucleotidohydrolase, EC 3.1.4.16
   2',3'-Cyclic AMP + H2O <=> 3'-AMP + H+  (cytosol)
   Genes: ibu:IB211_02952c

54. 3'-Adenosine monophosphate phosphohydrolase, EC 3.1.3.6
   H2O + 3'-AMP => Phosphate + Adenosine  (cytosol)
   Genes: ibu:IB211_02952c

55. Polyribonucleotide:Phosphate Guanylyltransferase, EC 2.7.7.8
   Phosphate => GDP  (cytosol)
   Genes: ctrd:SOTOND1_00902

56. Polyribonucleotide:Phosphate Adenylyltransferase, EC 2.7.7.8
   Phosphate => ADP  (cytosol)
   Genes: ctrd:SOTOND1_00902

57. 2'-Deoxyadenosine 5'-monophosphate phosphohydrolase, EC 3.1.3.5
   H2O + dAMP => Deoxyadenosine + Phosphate  (cytosol)
   Genes: ctr:CT_218 or ibu:IB211_02952c

58. ATP:deoxyadenosine 5'-phosphotransferase, EC 2.7.1.76
   ATP + Deoxyadenosine <=> ADP + H+ + dAMP  (cytosol)